stachyose degradation in an organism or community that the file does not name
Subsystem of filtered-Reactions.tbl (DriesClose/Validation-PaRMMoSaHN), a genome-scale metabolic model of an organism or community that the file does not name. It holds 7 reactions and 3 genes.

reaction | equation | compartment | EC | gene rule | PMID
rxn00214_c0: UDPglucose 4-epimerase | UDP-glucose <-> UDP-galactose | cytosol | 5.1.3.2 | BPNJPA_06385 | -
rxn00701_c0: UDPglucose:alpha-D-galactose-1-phosphate uridylyltransferase | UDP-glucose + D-Galactose 1-phosphate <-> UDP-galactose + Glucose-1-phosphate | cytosol | 2.7.7.12 | BPNJPA_09715 | -
rxn00295_c0: UDP-N-acetyl-D-glucosamine 4-epimerase | UDP-N-acetylglucosamine <-> UDP-N-acetyl-D-galactosamine | cytosol | 5.1.3.2 | BPNJPA_06385 | -
rxn00808_c0: ATP:D-galactose 1-phosphotransferase | ATP + Galactose -> H+ + ADP + D-Galactose 1-phosphate | cytosol | 2.7.1.6 | BPNJPA_09710 | -
rxn02138_c0: dTDPglucose 4-epimerase | dTDPglucose <-> dTDP-galactose | cytosol | 5.1.3.2 | BPNJPA_06385 | -
rxn15120_c0: ATP:D-galactose 1-phosphotransferase | ATP + beta D-Galactose -> H+ + ADP + D-Galactose 1-phosphate | cytosol | 2.7.1.6 | BPNJPA_09710 | -
rxn15121_c0: ATP:D-galactose 1-phosphotransferase | ATP + alpha-D-Galactose -> H+ + ADP + D-Galactose 1-phosphate | cytosol | 2.7.1.6 | BPNJPA_09710 | -

Genes: BPNJPA_06385, BPNJPA_09715, BPNJPA_09710